Diaphorobacter-nitroreducens (paromita98/RECONSTRUCTION-OF-GENOME-SCALE-METABOLIC-MODEL): ethanol degradation III
Organism: Diaphorobacter nitroreducens
26 reactions and 12 genes.

- H2O + NADP + 2,5-Dioxopentanoate <=> 2 H+ + 2-Oxoglutarate + NADPH in the cytosol. 2,5-dioxopentanoate:NADP+ 5-oxidoreductase (EC 1.2.1.26), encoded by NZ_CP016278_1_1146172_1147626 or NZ_CP016278_1_1242320_1243795 or NZ_CP016278_1_2094797_2096215 or NZ_CP016278_1_2209637_2208204 or NZ_CP016278_1_225541_226953 or NZ_CP016278_1_470305_468872 or NZ_CP016278_1_747386_745956.
- H2O + NAD + Acetaldehyde => 2 H+ + NADH + Acetate in the cytosol. Acetaldehyde:NAD+ oxidoreductase (EC 1.2.1.5), encoded by NZ_CP016278_1_1146172_1147626 or NZ_CP016278_1_1242269_1243768 or NZ_CP016278_1_2094797_2096215 or NZ_CP016278_1_2209637_2208204 or NZ_CP016278_1_225541_226953 or NZ_CP016278_1_747386_745956.
- ATP + CoA + Acetate => PPi + H+ + AMP + Acetyl-CoA in the cytosol. Acetate:CoA ligase (AMP-forming) (EC 6.2.1.1), encoded by NZ_CP016278_1_1104183_1102306 or NZ_CP016278_1_2157925_2155946.
- ATP + Acetate => PPi + Acetyl adenylate in the cytosol. ATP:acetate adenylyltransferase (EC 6.2.1.1), encoded by NZ_CP016278_1_1104183_1102306 or NZ_CP016278_1_2157925_2155946.
- CoA + Acetyl adenylate => H+ + AMP + Acetyl-CoA in the cytosol. acetyl adenylate:CoA acetyltransferase (EC 6.2.1.1), encoded by NZ_CP016278_1_1104183_1102306 or NZ_CP016278_1_2157925_2155946.
- 2 H+ + NADH + beta-Alanine <=> H2O + NAD + 3-Aminopropanal in the cytosol. 3-aminopropanal:NAD+ oxidoreductase (EC 1.2.1.5), encoded by NZ_CP016278_1_1146172_1147626 or NZ_CP016278_1_1242269_1243768 or NZ_CP016278_1_2094797_2096215 or NZ_CP016278_1_2209637_2208204 or NZ_CP016278_1_225541_226953 or NZ_CP016278_1_747398_745956.
- H2O + NAD + D-Glyceraldehyde => 2 H+ + NADH + Glycerate in the cytosol. D-Glyceraldehyde:NAD+ oxidoreductase (EC 1.2.1.3, 1.1.1.70), encoded by NZ_CP016278_1_1146172_1147626 or NZ_CP016278_1_1242320_1243795 or NZ_CP016278_1_2094797_2096215 or NZ_CP016278_1_2209637_2208204 or NZ_CP016278_1_225541_226953 or NZ_CP016278_1_747398_745956.
- H2O + NADP + 4-Aminobutanal => 2 H+ + NADPH + GABA in the cytosol. 4-Aminobutyraldehyde:NAD+ oxidoreductase (EC 1.2.1.3, 1.1.1.70), encoded by NZ_CP016278_1_1146172_1147626 or NZ_CP016278_1_1242320_1243795 or NZ_CP016278_1_2094797_2096215 or NZ_CP016278_1_2209637_2208204 or NZ_CP016278_1_225541_226953 or NZ_CP016278_1_747398_745956.
- H2O + NAD + 4-Aminobutanal => 2 H+ + NADH + GABA in the cytosol. 4-aminobutanal:NAD+ 1-oxidoreductase (EC 1.2.1.3, 1.1.1.70), encoded by NZ_CP016278_1_1146172_1147626 or NZ_CP016278_1_1242320_1243795 or NZ_CP016278_1_2094797_2096215 or NZ_CP016278_1_2209637_2208204 or NZ_CP016278_1_225541_226953 or NZ_CP016278_1_747398_745956.
- H2O + NAD + Indoleacetaldehyde <=> 2 H+ + NADH + Indoleacetate in the cytosol. Indole-3-acetaldehyde:NAD+ oxidoreductase (EC 1.2.1.3, 1.1.1.70), encoded by NZ_CP016278_1_1146172_1147626 or NZ_CP016278_1_1242320_1243795 or NZ_CP016278_1_2094797_2096215 or NZ_CP016278_1_2209637_2208204 or NZ_CP016278_1_225541_226953 or NZ_CP016278_1_747398_745956.
- H2O + NAD + 2-Propyn-1-al <=> 2 H+ + NADH + Propynoate in the cytosol. 2-Propyn-1-al:NAD+ oxidoreductase (EC 1.2.1.3, 1.1.1.70), encoded by NZ_CP016278_1_1146172_1147626 or NZ_CP016278_1_1242320_1243795 or NZ_CP016278_1_2094797_2096215 or NZ_CP016278_1_2209637_2208204 or NZ_CP016278_1_225541_226953 or NZ_CP016278_1_747398_745956.
- 2 H2O + NAD + Glucurone => 3 H+ + NADH + D-Glucarate in the cytosol. D-Glucuronolactone:NAD+ oxidoreductase (EC 1.2.1.3, 1.1.1.70), encoded by NZ_CP016278_1_1146172_1147626 or NZ_CP016278_1_1242320_1243795 or NZ_CP016278_1_2094797_2096215 or NZ_CP016278_1_2209637_2208204 or NZ_CP016278_1_225541_226953 or NZ_CP016278_1_747398_745956.
- H2O + NAD + 4-Trimethylammoniobutanal <=> 2 H+ + NADH + gamma-butyrobetaine in the cytosol. 4-Trimethylammoniobutanal:NAD+ 1-oxidoreductase (EC 1.2.1.47), encoded by NZ_CP016278_1_1146172_1147626 or NZ_CP016278_1_1242320_1243795 or NZ_CP016278_1_2094770_2096209 or NZ_CP016278_1_2209637_2208204 or NZ_CP016278_1_225541_226953 or NZ_CP016278_1_747386_745956.
- H2O + NAD + Protocatechuatealdehyde <=> 2 H+ + NADH + Homoprotocatechuate in the cytosol. 3,4-Dihydroxyphenylacetaldehyde:NAD+ oxidoreductase (EC 1.2.1.5), encoded by NZ_CP016278_1_1146172_1147626 or NZ_CP016278_1_1242269_1243768 or NZ_CP016278_1_2094797_2096215 or NZ_CP016278_1_2209637_2208204 or NZ_CP016278_1_225541_226953 or NZ_CP016278_1_470305_468872 or NZ_CP016278_1_747398_745956.
- H2O + NAD + 3-Oxo-2-methylpropanoate <=> 2 H+ + NADH + Methylmalonate in the cytosol. (S)-Methylmalonate semialdehyde:NAD+ oxidoreductase (EC 1.2.1.3, 1.1.1.70), encoded by NZ_CP016278_1_1146172_1147626 or NZ_CP016278_1_1242320_1243795 or NZ_CP016278_1_2094797_2096215 or NZ_CP016278_1_2209637_2208204 or NZ_CP016278_1_225541_226953 or NZ_CP016278_1_747398_745956.
- H2O + NAD + Imidazole acetaldehyde <=> 2 H+ + NADH + 4-Imidazoleacetate in the cytosol. Imidazole acetaldehyde:NAD+ oxidoreductase (EC 1.2.1.3, 1.1.1.70), encoded by NZ_CP016278_1_1146172_1147626 or NZ_CP016278_1_1242320_1243795 or NZ_CP016278_1_2094797_2096215 or NZ_CP016278_1_2209637_2208204 or NZ_CP016278_1_225541_226953 or NZ_CP016278_1_747398_745956.
- H2O + NAD + 3alpha,7alpha-Dihydroxy-5beta-cholestan-26-al <=> 2 H+ + NADH + 3alpha,7alpha-Dihydroxy-5beta-cholestanate in the cytosol. 3alpha,7alpha-Dihydroxy-5beta-cholestan-26-al:NAD+ oxidoreductase (EC 1.2.1.3, 1.1.1.70), encoded by NZ_CP016278_1_1146172_1147626 or NZ_CP016278_1_1242320_1243795 or NZ_CP016278_1_2094797_2096215 or NZ_CP016278_1_2209637_2208204 or NZ_CP016278_1_225541_226953 or NZ_CP016278_1_747398_745956.
- H2O + NAD + 3,4-Dihydroxymandelaldehyde <=> 2 H+ + NADH + Dihydroxymandelic acid in the cytosol. 3,4-Dihydroxymandelaldehyde:NAD+ oxidoreductase (EC 1.2.1.5), encoded by NZ_CP016278_1_1146172_1147626 or NZ_CP016278_1_1242269_1243768 or NZ_CP016278_1_2094797_2096215 or NZ_CP016278_1_2209637_2208204 or NZ_CP016278_1_225541_226953 or NZ_CP016278_1_747386_745956.
- H2O + NAD + 3-Methoxy-4-hydroxyphenylglycolaldehyde <=> 2 H+ + NADH + Vanillylmandelic acid in the cytosol. 3-Methoxy-4-hydroxyphenylglycolaldehyde:NAD+ oxidoreductase (EC 1.2.1.5), encoded by NZ_CP016278_1_1146172_1147626 or NZ_CP016278_1_1242269_1243768 or NZ_CP016278_1_2094797_2096215 or NZ_CP016278_1_2209637_2208204 or NZ_CP016278_1_225541_226953 or NZ_CP016278_1_747386_745956.
- H2O + NAD + 5-Hydroxyindoleacetaldehyde <=> 2 H+ + NADH + 5-Hydroxyindoleacetate in the cytosol. 5-Hydroxyindoleacetaldehyde:NAD+ oxidoreductase (EC 1.2.1.3, 1.1.1.70), encoded by NZ_CP016278_1_1146172_1147626 or NZ_CP016278_1_1242320_1243795 or NZ_CP016278_1_2094797_2096215 or NZ_CP016278_1_2209637_2208204 or NZ_CP016278_1_225541_226953 or NZ_CP016278_1_747398_745956.
- H2O + NAD + N4-Acetylaminobutanal <=> 2 H+ + NADH + 4-Acetamidobutanoate in the cytosol. N4-Acetylaminobutanal:NAD+ oxidoreductase (EC 1.2.1.3, 1.1.1.70), encoded by NZ_CP016278_1_1146172_1147626 or NZ_CP016278_1_1242320_1243795 or NZ_CP016278_1_2094797_2096215 or NZ_CP016278_1_2209637_2208204 or NZ_CP016278_1_225541_226953 or NZ_CP016278_1_747398_745956.
- H2O + NAD + 2-Chloroethanal <=> 2 H+ + NADH + Chloroacetic acid in the cytosol. Chloroacetaldehyde:NAD+ oxidoreductase (EC 1.2.1.3, 1.1.1.70), encoded by NZ_CP016278_1_1146172_1147626 or NZ_CP016278_1_1242320_1243795 or NZ_CP016278_1_2094797_2096215 or NZ_CP016278_1_2209637_2208204 or NZ_CP016278_1_225541_226953 or NZ_CP016278_1_747398_745956.
- H2O + NAD + Perillaldehyde <=> 2 H+ + NADH + Perillic acid in the cytosol. Aldehyde:NAD+ oxidoreductase (EC 1.2.1.3, 1.1.1.70), encoded by NZ_CP016278_1_1146172_1147626 or NZ_CP016278_1_1242320_1243795 or NZ_CP016278_1_2094797_2096215 or NZ_CP016278_1_2209637_2208204 or NZ_CP016278_1_225541_226953 or NZ_CP016278_1_747398_745956.
- H2O + NAD + octanal <=> 2 H+ + NADH + octanoate in the cytosol. 1-octanal dehydrogenase (NAD+) (EC 1.2.1.3, 1.1.1.70), encoded by NZ_CP016278_1_1146172_1147626 or NZ_CP016278_1_1242320_1243795 or NZ_CP016278_1_2094797_2096215 or NZ_CP016278_1_2209637_2208204 or NZ_CP016278_1_225541_226953 or NZ_CP016278_1_747398_745956.
- H2O + NAD + 1-Octanal <=> 2 H+ + NADH + octanoate in the cytosol. fatty aldehyde dehydrogenase (EC 1.2.1.3, 1.1.1.70), encoded by NZ_CP016278_1_1146172_1147626 or NZ_CP016278_1_1242320_1243795 or NZ_CP016278_1_2094797_2096215 or NZ_CP016278_1_2209637_2208204 or NZ_CP016278_1_225541_226953 or NZ_CP016278_1_747398_745956.
- H2O + NAD + 3-Butyn-1-al <=> 2 H+ + NADH + 3-Butynoate in the cytosol. 3-Butyn-1-al:NAD+ oxidoreductase (EC 1.2.1.3, 1.1.1.70), encoded by NZ_CP016278_1_1146172_1147626 or NZ_CP016278_1_1242320_1243795 or NZ_CP016278_1_2094797_2096215 or NZ_CP016278_1_2209637_2208204 or NZ_CP016278_1_225541_226953 or NZ_CP016278_1_747398_745956.

Genes: NZ_CP016278_1_1104183_1102306, NZ_CP016278_1_2157925_2155946, NZ_CP016278_1_1146172_1147626, NZ_CP016278_1_1242320_1243795, NZ_CP016278_1_2094797_2096215, NZ_CP016278_1_2209637_2208204, NZ_CP016278_1_225541_226953, NZ_CP016278_1_470305_468872, NZ_CP016278_1_747386_745956, NZ_CP016278_1_1242269_1243768, NZ_CP016278_1_747398_745956, NZ_CP016278_1_2094770_2096209